One subsystem of AGORA2 Helicobacter pylori NQ4191, a genome-scale metabolic model of Helicobacter pylori NQ4191, version 2.01: 11 reactions and 12 genes.
Reactions are grouped by the subsystem they have in other AGORA2 strains.

1. 3,4-Dihydroxy-2-butanone-4-phosphate synthase, EC 4.1.99.12
   D-ribulose 5-phosphate(2-) -> 3,4-dihydroxy-2-butanone 4-phosphate + Formate + H+  (cytoplasm)
   Genes: 981221.3.1077_6.peg

2. riboflavin synthase, EC 2.5.1.9
   4-(1-D-Ribitylamino)-5-aminouracil + 3,4-dihydroxy-2-butanone 4-phosphate -> 6,7-Dimethyl-8-(1-D-ribityl)lumazine + 2 H2O + phosphate  (cytoplasm)
   Genes: 981221.3.1159_8.peg

3. riboflavin synthase, EC 2.5.1.9
   2 6,7-Dimethyl-8-(1-D-ribityl)lumazine -> 4-(1-D-Ribitylamino)-5-aminouracil + Riboflavin  (cytoplasm)
   Genes: 981221.3.1177_10.peg

4. Riboflavin Kinase, EC 2.7.1.26
   ATP + Riboflavin -> ADP + FMN + H+  (cytoplasm)
   Genes: 981221.3.1620_17_19.peg

5. FMN Adenylyltransferase, EC 2.7.7.2
   ATP + FMN + H+ -> FAD + Diphosphate  (cytoplasm)
   Genes: 981221.3.1620_17_19.peg

6. diaminohydroxyphosphoribosylaminopryrimidine deaminase (25drapp), EC 3.5.4.26
   2,5-Diamino-6-(ribosylamino)-4-(3H)-pyrimidinone 5-phosphate + H2O + H+ -> 5-Amino-6-(5-phosphoribosylamino)uracil + Ammonium  (cytoplasm)
   Genes: 981221.3."1525_4.peg or 981221.3.771_2_5".peg

7. 5-amino-6-(5-phosphoribosylamino)uracil reductase, EC 1.1.1.193
   5-Amino-6-(5-phosphoribosylamino)uracil + H+ + NADPH -> 5-Amino-6-(5-phosphoribitylamino)uracil + NADP+  (cytoplasm)
   Genes: 981221.3.771_2_5.peg

8. Ferroxidase, EC 1.16.3.1
   4 Fe2+ + 4 H+ + O2 -> 4 Fe3+ + 2 H2O  (cytoplasm)
   Genes: HPNQ4191_RS07780

9. GTP cyclohydrolase II, EC 3.5.4.25
   GTP + 3 H2O -> 2,5-Diamino-6-hydroxy-4-(5-phosphoribosylamino)-pyrimidine + Formate + 2 H+ + Diphosphate  (cytoplasm)
   Genes: 981221.3."1074.peg or 981221.3.1077_6".peg

10. diaminohydroxyphosphoribosylaminopyrimidine deaminase, EC 3.5.4.26
   2,5-Diamino-6-hydroxy-4-(5-phosphoribosylamino)-pyrimidine + H2O + H+ -> 5-Amino-6-(5-phosphoribosylamino)uracil + Ammonium  (cytoplasm)
   Genes: HPNQ4191_RS04025 and HPNQ4191_RS04025

11. GTP diphosphokinase, EC 2.7.6.5
   ATP + GTP -> AMP + Guanosine 3-diphosphate 5-triphosphate + H+  (cytoplasm)
   Genes: HPNQ4191_RS02320

Subsystem: Vitamin B2 metabolism